Exchange and demand reactions in Pseudomonas putida KT2440
Subsystem of P.put_malonate (SBGlab/introduccion_a_FLYCOP), a genome-scale metabolic model of Pseudomonas putida KT2440. It holds 250 reactions.

Boundary reactions, cytosol, leaves the system: 5'-deoxyribose; S-Adenosyl-4-methylthio-2-oxobutanoate; C100 Medium chain length aliphatic Polyhydroxyalkanote; C100 Medium chain length phenyl Polyhydroxyalkanoate; C101 Medium chain length aliphatic Polyhydroxyalkanote; C120 Medium chain length Polyhydroxyalkanoate; C121 Medium chain length Polylydroxyalkanoate; C121d5 Medium chain length Polyhydroxyalkanoate; C140 Medium chain length Polylydroxyalkanoate; C141 Medium chain length Polyhydroxyalkanoate; C141 Medium chain length Polyhydroxyalkanoate cis 5; C142 Medium chain length Polyhydroxyalkanoate; C40 Medium chain length aliphatic Polyhydroxyalcanoate; C40 Medium chain length acetylthio Polyhydroxyalkanoate; C40 Medium chain length phenyl Polyhydroxyalkanoate; C50 Medium chain length aliphatic Polyhydroxyalkanoate; C50 Medium chaing length phenyl Polyhydroxyalkanoate; C60 Medium chain length aliphatic Polyhydroxyalkanoate; C60 Medium chain length acetylthio Polyhydroxyalkanoate; C60 Medium chaing length phenyl Polyhydroxyalkanoate; C70 Medium chain length aliphatic Polyhydroxyalkanoate; C70 Medium chain length phenyl Polyhydroxyalkanoate; C80 Medium chain length aliphatic Polyhydroxyalkanoate; C80 Medium chain length phenyl Polyhydroxyalkanoate; C90 Medium chain length aliphatic Polyhydroxyalkanoate; C90 Medium chain length phenyl Polyhydroxyalkanoate; N-acetylmuramate 6-phosphate; Polyphosphate 50; N-Acetyl-D-glucosamine; 1,2-Dioxopropanoic acid; Tripeptide derivated from pqq biosynthesis.
Boundary reactions, extracellular space, leaves the system: 1,2-Diacyl-sn-glycerol (dihexadecanoyl, n-C16:0); 1 3 Diaminopropane; 1 Acyl sn glycerol hexadecanoate; 1 Acyl sn glycerol octadecanoate; 1 Acyl sn glycerol nC181d9; 1 Acyl sn glycerol nC182d9d12; 2,5-diketo-D-gluconate; Meso-2,6-Diaminoheptanedioate; 2-Aminoethylphosphonate; 2-Dehydro-D-gluconate; N 2 methyl 3 5 dinitrophenyl 4 methyl 3 5 dinitroaniline; 3,4-Dihydroxybenzoate; 3,4-Dihydroxy-trans-cinnamate; N N bis 3 5 dinitrotolyl amine; 3 Hydroxy 4 acetylthiobutanoic acid; 3-Methylbutanoic acid; L-Carnosine; Catechol; Cellulose (n=4 repeating units); Chloramphenicol; Carboxymycobactin T (R=8 carbon, final carbon is carboxyl group); Carbon monoxide; Coniferol; Creatine cytosol; Chromite; Creatinine; Cu+; Hydrogen cyanide; D-Cysteine; L-Cysteine; 1 2 Diacyl sn glycerol nC181d9; 1 2 Diacyl sn glycerol nC182d9d12; Decanoate (n-C10:0); 1 4 Diguanidinobutane; Dimmer of D mannuronate; N,N-Dimethylglycine; Dimethyl sulfone; L Ectoine; Enterochelin; Iron(III) chelated carboxymycobactin T (R=8 carbon, final carbon is carboxyl group); Fe(III)dicitrate; Iron III chelated mycobactin T; Ferrypyoverdine; Ferrypyoverdine P putida KT2440 specific; Ferrichrome minus Fe(III); Fe-enterobactin; Generic ferrioxamine-Fe-III; Ferroxamine minus Fe(3); Ferulate; Gallic acid; D-Galactarate; L-Glutamine; L-Glutamate; D-Glyceraldehyde; (R)-Glycerate; Glycol; Glycylglycine; L glycinylserine; Guanidinoacetate; Delta Guanidinovaleric acid; L-Homocysteine; Hexadecenoate (n-C16:1); Homogentisate; L-Histidine; L histidinylglycine; L histidinylhistidine; L-Homoserine; Heptanoate; Hexanoate (n-C6:0); Isocitrate; L-Isoleucine; D-Lactate; L-Lactate; D Leucine; L-Leucine; Leucylleucine; Lipopolysacharide LPS from P putida KT2440; D-Lysine; L-Lysine; M-Xylene; D-Malate; L-Malate; D Mannuronate; Mycobactin T; L-Methionine; S-Methyl-L-methionine; Nonanoate; O methyltoluene; Octanoate (n-C8:0); D-Ornithine; 2-Oxoarginine; P-methyltoluene; Phenylacetaldehyde; Pb2; Phenylethyl alcohol; Pentanesulfonate; D-phenylalanine; L-Phenylalanine; 10 Phenyldecanoic acid; 7 Phenylheptanoic acid; 6 Phenylhexanoic acid; 9 Phenylnonanoic acid; 8 Phenyloctanoic acid; 5 phenylvaleric acid; (R)-Pantothenate; Beta 1 4 glycosidic 1 beta D mannuronic 4L guluronic acid; Beta 1 4 glycosidic 2 beta D mannuronic 3L guluronic acid; Beta 1 4 glycosidic 3 beta D mannuronic 2L guluronic acid; Beta 1 4 glycosidic 4 beta D mannuronic 1L guluronic acid; Prealginate KT2440 beta 1 4 linked copolymers of bL guluronic acid 5 units; D-Proline; L-Proline; L-Prolinylglycine; Pentanoate; Petroselaidic acid; Pyoverdine; Pyoverdine P putida specific; Quinate; D-Ribose; Antimonite; D-Serine; L-Serine; Sulfur dioxide; Triacylglycerol hexadecanoate; Triacylglycerol octadecanoate; Triacylglycerol nC181d9; Triacylglycerol nC182d9d12; Thiocyanate; L-Threonine; Trimmer of D mannuronate; 2 4 6 Trinitrotoluene; Toluene; L-Tryptophan; Tetradecenoate (n-C14:1); Tetracycline; D Tyrosine; L-Tyrosine; Vaccenic acid; D Valine; L-Valine; Vanillin; Vanillate; 4 Hydroxypentanoate; 4 Oxopentanoate; 3-Oxoadipate; Cis 4 Hydroxy D proline; 5-Methylcytosine; 5-Oxoproline; 6 acetylthiohexanoic acid; 6-Hydroxynicotinate.
Boundary reactions, extracellular space, leaves the system: D-Methionine; L-alanine-L-glutamate; N-Carbamoylputrescine; 3 Hydroxy 4Z decenic acid; 3 Hydroxy 4 acetylthiobutanoic acid; 3 Hydroxy 6acetylthiohexanoic acid; 3 hydroxy cis myristol 7 en; 3 hydroxydecanoic acid; 3 Hydroxydodecanoic 5 en acid; 3 Hydroxydodecanoic 6 en acid; 3 Hydroxydodecanoic acid; 3 Hydroxyhexadecanoic acid; 3 hydroxyheptanoic acid; 3 hydroxyhexanoic acid; 3 hydroxynonanoic acid; 3 hydroxyoctanoic acid; 3 Hydroxyphenylbutanoic acid; 3 Hydroxy 10 phenyldecanoic acid; 3 Hydroxy 7 phenylheptanoic acid; 3 Hydroxy 6 phenylhexanoic acid; 3 Hydroxy 9 phenylnonanoic acid; 3 Hydroxy 8 phenyloctanoic acid; 3 Hydroxy 5 phenylpentanoic acic; 3 Hydroxypentanoic acid; 3 hydroxy 5Z 8Z tetradecedienic acid; 3 hydroxy 5Z tetradecenic acid; 3 Hydroxytetradecanoic acid; Trans 4 Hydroxycinnamate; O-Acetyl-L-serine; R Acetoin; Silver; Agmatine; Beta-Alanine; D-Alanine; L-Alanine; L alaninyltryptophan; Alginate 1 units of acetylated D mannuronate and 4 units ofL guluronate; Alginate 2 units of acetylated D mannuronate and 3 units ofL guluronate; Alginate 3 units of acetylated D mannuronate and 2 units ofL guluronate; Alginate 4 units of acetylated D mannuronate and one unit ofL guluronate; Alginate 5 units of D mannuronate completelly acetylated; Ampicillin; Aerobactin minus Fe3; Aerobactin; D-Arginine; L-Arginine; D Asparagine; L-Asparagine; L-Aspartate; Beta alanylL alanine; Beta alanyl beta alanine; Beta alanylL glycine; Beta alanylL leucine; Beta Alaninamide; Biliverdin cytosol; Malonate.
Boundary reactions, extracellular space, both ways: D-Glucose; Tungstate; N Acetylmethionine sulfoximine; N Acetylphosphinothricin; 2 Decanone; 3 Decanone; 4 Decanone; Methionine sulfoximine; 2 Nonanone; L Phosphinothricin; 2 Undecanone.
Boundary reactions, cytosol, both ways: Pre existent Polyhydroxyalkanoate granule.
Boundary reactions, cytosol, enters the system: Peptide pqqA from Pseudomonas putida MWTKPAYTDLRIGFEVTMYFANR.